Valine, leucine and isoleucine degradation in Cyanothece sp. (strain ATCC 51142)
Subsystem of Path2Models BMID000000140789, a genome-scale metabolic model of Cyanothece sp. (strain ATCC 51142). It holds 12 reactions and 8 genes.
The model assigns no subsystems; reactions are grouped by the KEGG pathway of their KEGG reaction, so a group may be only a fragment of its pathway. Arrows are two-way because the pipeline did not curate directions.

1. L-Isoleucine:oxygen oxidoreductase (deaminating), EC 1.4.3.2
   H2O + L-isoleucine zwitterion + dioxygen ⇌ NH4(+) + hydrogen peroxide + (S)-3-methyl-2-oxovalerate  (intracellular)
   Genes: cce_1614

2. L-Isoleucine:2-oxoglutarate aminotransferase, EC 2.6.1.42, 2.6.1.67
   2-oxoglutarate + L-isoleucine zwitterion ⇌ (S)-3-methyl-2-oxovalerate + L-glutamate  (intracellular)
   Genes: cce_1614

3. R07603, EC 1.2.4.4
   2 H(+) + (S)-3-methyl-2-oxovalerate + Thiamine diphosphate ⇌ CO(2) + 2-Methyl-1-hydroxybutyl-TPP  (intracellular)
   Genes: cce_0735

4. R07604, EC 1.2.4.4
   H(+) + [Dihydrolipoyllysine-residue (2-methylpropanoyl)transferase] S-(2-methylbutanoyl)dihydrolipoyllysine + Thiamine diphosphate ⇌ 2-Methyl-1-hydroxybutyl-TPP + Enzyme N6-(lipoyl)lysine  (intracellular)
   Genes: cce_0735

5. enzyme N6-(dihydrolipoyl)lysine:NAD+ oxidoreductase, EC 1.8.1.4
   H(+) + NADH(2-) + Enzyme N6-(lipoyl)lysine ⇌ dihydrolipoylprotein + NAD(+)  (intracellular)
   Genes: cce_0735 or cce_0292 or cce_2750 or cce_4647

6. (S)-2-methylbutanoyl-CoA:enzyme N6-(dihydrolipoyl)lysine S-(2-methylbutanoyl)transferase, EC 2.3.1.168
   dihydrolipoylprotein + 2-methylbutanoyl-CoA ⇌ CoA + [Dihydrolipoyllysine-residue (2-methylpropanoyl)transferase] S-(2-methylbutanoyl)dihydrolipoyllysine  (intracellular)
   Genes: cce_0735

7. (S)-Methylmalonate semialdehyde:NAD+ oxidoreductase, EC 1.2.1.3
   H2O + NAD(+) + (S)-methylmalonate semialdehyde ⇌ 2 H(+) + NADH(2-) + methylmalonate(2-)  (intracellular)
   Genes: cce_2680 or cce_3229

8. 3-Hydroxy-2-methylpropanoate:NAD+ oxidoreductase, EC 1.1.1.31, 1.1.1.35
   3-hydroxy-2-isobutyrate + NAD(+) ⇌ H(+) + NADH(2-) + (S)-methylmalonate semialdehyde  (intracellular)
   Genes: cce_0405

9. L-leucine:NAD+ oxidoreductase (deaminating), EC 1.4.1.9
   H(+) + NADH(2-) + NH4(+) + 4-methyl-2-oxopentanoate ⇌ L-leucine zwitterion + H2O + NAD(+)  (intracellular)
   Genes: cce_1614

10. L-Leucine:2-oxoglutarate aminotransferase, EC 2.6.1.42, 2.6.1.6, 2.6.1.67
   4-methyl-2-oxopentanoate + L-glutamate ⇌ L-leucine zwitterion + 2-oxoglutarate  (intracellular)
   Genes: cce_1614

11. L-Valine:2-oxoglutarate aminotransferase, EC 2.6.1.42, 2.6.1.6
   3-methyl-2-oxobutanoate + L-glutamate ⇌ L-valine zwitterion + 2-oxoglutarate  (intracellular)
   Genes: cce_1614

12. L-Valine:NAD+ oxidoreductase(deaminating), EC 1.4.1.23, 1.4.1.9
   H(+) + NADH(2-) + NH4(+) + 3-methyl-2-oxobutanoate ⇌ L-valine zwitterion + H2O + NAD(+)  (intracellular)
   Genes: cce_1614